One subsystem of GCA_900200035.1 (dienerlab/2026_strain_course), a genome-scale metabolic model of an organism or community that the file does not name: 91 reactions and 16 genes.

1. Succinyl-CoA:acetyl-CoA C-acyltransferase, EC 2.3.1.16, 2.3.1.9
   CoA + 3-Oxoadipyl-CoA → Acetyl-CoA + Succinyl-CoA  (cytosol)
   Genes: FZTC01000007_1_82 or FZTC01000019_1_107 or FZTC01000019_1_573 or FZTC01000022_1_259 or FZTC01000023_1_88 or FZTC01000034_1_29

2. acetyl-CoA:propanoyl-CoA 2-C-acetyltransferase, EC 2.3.1.16, 2.3.1.9
   Acetyl-CoA + Propionyl-CoA ⇌ CoA + 2-Methylacetoacetyl-CoA  (cytosol)
   Genes: FZTC01000007_1_82 or FZTC01000019_1_107 or FZTC01000019_1_573 or FZTC01000022_1_259 or FZTC01000023_1_88 or FZTC01000034_1_29

3. butanoyl-CoA:acetyl-CoA C-butanoyltransferase, EC 2.3.1.16, 2.3.1.9
   Acetyl-CoA + Butyryl-CoA ⇌ CoA + 3-Oxohexanoyl-CoA  (cytosol)
   Genes: FZTC01000007_1_82 or FZTC01000019_1_107 or FZTC01000019_1_573 or FZTC01000022_1_259 or FZTC01000023_1_88 or FZTC01000034_1_29

4. (S)-Hydroxyhexanoyl-CoA:NAD+ oxidoreductase, EC 1.1.1.35
   NAD + (S)-Hydroxyhexanoyl-CoA ⇌ H+ + NADH + 3-Oxohexanoyl-CoA  (cytosol)
   Genes: FZTC01000007_1_83 or FZTC01000019_1_105 or FZTC01000022_1_258

5. Octanoyl-CoA:acetyl-CoA C-acyltransferase, EC 2.3.1.16, 2.3.1.9
   Acetyl-CoA + Octanoyl-CoA ⇌ CoA + 3-Oxodecanoyl-CoA  (cytosol)
   Genes: FZTC01000007_1_82 or FZTC01000019_1_107 or FZTC01000019_1_573 or FZTC01000022_1_259 or FZTC01000023_1_88 or FZTC01000034_1_29

6. (S)-Hydroxydecanoyl-CoA:NAD+ oxidoreductase, EC 1.1.1.35
   NAD + (S)-Hydroxydecanoyl-CoA ⇌ H+ + NADH + 3-Oxodecanoyl-CoA  (cytosol)
   Genes: FZTC01000007_1_83 or FZTC01000019_1_105 or FZTC01000022_1_258

7. myristoyl-CoA:acetylCoA C-myristoyltransferase, EC 2.3.1.16, 2.3.1.9
   Acetyl-CoA + Myristoyl-CoA ⇌ CoA + 3-Oxopalmitoyl-CoA  (cytosol)
   Genes: FZTC01000007_1_82 or FZTC01000019_1_107 or FZTC01000019_1_573 or FZTC01000022_1_259 or FZTC01000023_1_88 or FZTC01000034_1_29

8. (S)-3-Hydroxyhexadecanoyl-CoA:NAD+ oxidoreductase, EC 1.1.1.35
   NAD + (S)-3-Hydroxyhexadecanoyl-CoA ⇌ H+ + NADH + 3-Oxopalmitoyl-CoA  (cytosol)
   Genes: FZTC01000007_1_83 or FZTC01000019_1_105 or FZTC01000022_1_258

9. Decanoyl-CoA:acetyl-CoA C-acyltransferase, EC 2.3.1.16, 2.3.1.9
   Acetyl-CoA + Decanoyl-CoA ⇌ CoA + 3-Oxododecanoyl-CoA  (cytosol)
   Genes: FZTC01000007_1_82 or FZTC01000019_1_107 or FZTC01000019_1_573 or FZTC01000022_1_259 or FZTC01000023_1_88 or FZTC01000034_1_29

10. (S)-3-Hydroxydodecanoyl-CoA:NAD+ oxidoreductase, EC 1.1.1.35
   NAD + (S)-3-Hydroxydodecanoyl-CoA ⇌ H+ + NADH + 3-Oxododecanoyl-CoA  (cytosol)
   Genes: FZTC01000007_1_83 or FZTC01000019_1_105 or FZTC01000022_1_258

11. Hexanoyl-CoA:acetyl-CoA C-acyltransferase, EC 2.3.1.16, 2.3.1.9
   Acetyl-CoA + Hexanoyl-CoA ⇌ CoA + 3-Oxooctanoyl-CoA  (cytosol)
   Genes: FZTC01000007_1_82 or FZTC01000019_1_107 or FZTC01000019_1_573 or FZTC01000022_1_259 or FZTC01000023_1_88 or FZTC01000034_1_29

12. (S)-Hydroxyoctanoyl-CoA:NAD+ oxidoreductase, EC 1.1.1.35
   NAD + (S)-Hydroxyoctanoyl-CoA ⇌ H+ + NADH + 3-Oxooctanoyl-CoA  (cytosol)
   Genes: FZTC01000007_1_83 or FZTC01000019_1_105 or FZTC01000022_1_258

13. rxn03796, EC 2.3.1.16, 2.3.1.9
   CoA + Benzoyl acetyl-CoA ⇌ H+ + Acetyl-CoA + Benzoyl-CoA  (cytosol)
   Genes: FZTC01000007_1_82 or FZTC01000019_1_107 or FZTC01000019_1_573 or FZTC01000022_1_259 or FZTC01000023_1_88 or FZTC01000034_1_29

14. Acyl-CoA:acetyl-CoA C-acyltransferase, EC 2.3.1.16, 2.3.1.9
   Acetyl-CoA + Acyl-CoA ⇌ CoA + 3-Oxoacyl-CoA  (cytosol)
   Genes: FZTC01000007_1_82 or FZTC01000019_1_107 or FZTC01000019_1_573 or FZTC01000022_1_259 or FZTC01000023_1_88 or FZTC01000034_1_29

15. (3S)-3-Hydroxyacyl-CoA:NAD+ oxidoreductase, EC 1.1.1.35
   NAD + (S)-3-Hydroxyacyl-CoA ⇌ H+ + NADH + 3-Oxoacyl-CoA  (cytosol)
   Genes: FZTC01000007_1_83 or FZTC01000019_1_105 or FZTC01000022_1_258

16. Lauroyl-CoA:acetyl-CoA C-acyltransferase, EC 2.3.1.16, 2.3.1.9
   Acetyl-CoA + Lauroyl-CoA ⇌ CoA + 3-Oxotetradecanoyl-CoA  (cytosol)
   Genes: FZTC01000007_1_82 or FZTC01000019_1_107 or FZTC01000019_1_573 or FZTC01000022_1_259 or FZTC01000023_1_88 or FZTC01000034_1_29

17. (S)-3-Hydroxytetradecanoyl-CoA:NAD+ oxidoreductase, EC 1.1.1.35
   H+ + NADH + 3-Oxotetradecanoyl-CoA → NAD + (S)-3-Hydroxytetradecanoyl-CoA  (cytosol)
   Genes: FZTC01000007_1_83 or FZTC01000019_1_105 or FZTC01000022_1_258

18. (S)-3-Hydroxytetradecanoyl-CoA hydro-lyase, EC 4.2.1.17
   (S)-3-Hydroxytetradecanoyl-CoA ⇌ H2O + (2E)-Tetradecenoyl-CoA  (cytosol)
   Genes: FZTC01000007_1_83 or FZTC01000019_1_103 or FZTC01000019_1_104 or FZTC01000022_1_258

19. Tetradecanoyl-CoA:(acceptor) 2,3-oxidoreductase, EC 1.3.8.7
   H+ + FAD + Myristoyl-CoA ⇌ FADH2 + (2E)-Tetradecenoyl-CoA  (cytosol)
   Genes: FZTC01000015_1_12

20. rxn07681, EC 2.3.1.16, 2.3.1.9
   Acetyl-CoA + OPC6-CoA ⇌ CoA + 3-Oxo-OPC8-CoA  (cytosol)
   Genes: FZTC01000007_1_82 or FZTC01000019_1_107 or FZTC01000019_1_573 or FZTC01000022_1_259 or FZTC01000023_1_88 or FZTC01000034_1_29

21. rxn07680, EC 1.1.1.35
   NAD + 3-Hydroxy-OPC8-CoA ⇌ H+ + NADH + 3-Oxo-OPC8-CoA  (cytosol)
   Genes: FZTC01000007_1_83 or FZTC01000019_1_105 or FZTC01000022_1_258

22. rxn07685, EC 2.3.1.16, 2.3.1.9
   Acetyl-CoA + OPC4-CoA ⇌ CoA + 3-Oxo-OPC6-CoA  (cytosol)
   Genes: FZTC01000007_1_82 or FZTC01000019_1_107 or FZTC01000019_1_573 or FZTC01000022_1_259 or FZTC01000023_1_88 or FZTC01000034_1_29

23. rxn07684, EC 1.1.1.35
   NAD + 3-Hydroxy-OPC6-CoA ⇌ H+ + NADH + 3-Oxo-OPC6-CoA  (cytosol)
   Genes: FZTC01000007_1_83 or FZTC01000019_1_105 or FZTC01000022_1_258

24. rxn07689, EC 2.3.1.16, 2.3.1.9
   Acetyl-CoA + (+)-7-Isojasmonic acid CoA ⇌ CoA + 3-Oxo-OPC4-CoA  (cytosol)
   Genes: FZTC01000007_1_82 or FZTC01000019_1_107 or FZTC01000019_1_573 or FZTC01000022_1_259 or FZTC01000023_1_88 or FZTC01000034_1_29

25. rxn07688, EC 1.1.1.35
   NAD + 3-Hydroxy-OPC4-CoA ⇌ H+ + NADH + 3-Oxo-OPC4-CoA  (cytosol)
   Genes: FZTC01000007_1_83 or FZTC01000019_1_105 or FZTC01000022_1_258

26. rxn07727, EC 2.3.1.16, 2.3.1.9
   Acetyl-CoA + (4Z,7Z,10Z,13Z,16Z,19Z)-Docosahexaenoyl-CoA ⇌ CoA + (6Z,9Z,12Z,15Z,18Z,21Z)-3-Oxotetracosahexa-6,9,12,15,18,21-enoyl-CoA  (cytosol)
   Genes: FZTC01000007_1_82 or FZTC01000019_1_107 or FZTC01000019_1_573 or FZTC01000022_1_259 or FZTC01000023_1_88 or FZTC01000034_1_29

27. rxn07743, EC 2.3.1.16, 2.3.1.9
   Acetyl-CoA + (4Z,7Z,10Z,13Z,16Z)-Docosapentaenoyl-CoA ⇌ CoA + (6Z,9Z,12Z,15Z,18Z)-3-Oxotetracosapenta-6,9,12,15,18-enoyl-CoA  (cytosol)
   Genes: FZTC01000007_1_82 or FZTC01000019_1_107 or FZTC01000019_1_573 or FZTC01000022_1_259 or FZTC01000023_1_88 or FZTC01000034_1_29

28. 7-methyl-3-oxo-6-octenoyl-CoA:acetyl-CoA C-acyltransferase, EC 2.3.1.16, 2.3.1.9
   CoA + 7-Methyl-3-oxo-6-octenoyl-CoA ⇌ Acetyl-CoA + 5-Methylhex-4-enoyl-CoA  (cytosol)
   Genes: FZTC01000007_1_82 or FZTC01000019_1_107 or FZTC01000019_1_573 or FZTC01000022_1_259 or FZTC01000023_1_88 or FZTC01000034_1_29

29. 3-methylcrotonyl-CoA:acetyl-CoA C-acyltransferase, EC 2.3.1.16, 2.3.1.9
   CoA + 5-Methyl-3-oxo-4-hexenoyl-CoA ⇌ H+ + Acetyl-CoA + Dimethylacryloyl-CoA  (cytosol)
   Genes: FZTC01000007_1_82 or FZTC01000019_1_107 or FZTC01000019_1_573 or FZTC01000022_1_259 or FZTC01000023_1_88 or FZTC01000034_1_29

30. Butanoate:CoA ligase (AMP-forming), EC 6.2.1.2, 6.2.1.3
   ATP + CoA + Butyrate → PPi + H+ + AMP + Butyryl-CoA  (cytosol)
   Genes: FZTC01000020_1_99 or FZTC01000034_1_26

31. Palmitate:CoA ligase (AMP-forming), EC 6.2.1.2, 6.2.1.3
   ATP + CoA + Palmitate → PPi + H+ + AMP + Palmitoyl-CoA  (cytosol)
   Genes: FZTC01000020_1_99 or FZTC01000034_1_26

32. Palmitoyl-CoA:oxygen 2-oxidoreductase, EC 1.3.8.7
   H+ + FAD + Palmitoyl-CoA → FADH2 + (2E)-Hexadecenoyl-CoA  (cytosol)
   Genes: FZTC01000015_1_12

33. (S)-3-Hydroxyhexadecanoyl-CoA hydro-lyase, EC 4.2.1.17
   (S)-3-Hydroxyhexadecanoyl-CoA ⇌ H2O + (2E)-Hexadecenoyl-CoA  (cytosol)
   Genes: FZTC01000007_1_83 or FZTC01000019_1_103 or FZTC01000019_1_104 or FZTC01000022_1_258

34. (S)-3-Hydroxybutanoyl-CoA:NAD+ oxidoreductase, EC 1.1.1.35
   NAD + (S)-3-Hydroxybutyryl-CoA ⇌ H+ + NADH + Acetoacetyl-CoA  (cytosol)
   Genes: FZTC01000007_1_83 or FZTC01000019_1_105 or FZTC01000022_1_258

35. 3-Methylbutanoyl-CoA:(acceptor) 2,3-oxidoreductase, EC 1.3.8.7
   H+ + FAD + Isovaleryl-CoA → FADH2 + Dimethylacryloyl-CoA  (cytosol)
   Genes: FZTC01000010_1_39 or FZTC01000019_1_675

36. (S)-3-Hydroxydodecanoyl-CoA hydro-lyase, EC 4.2.1.17
   (S)-3-Hydroxydodecanoyl-CoA ⇌ H2O + (2E)-Dodecenoyl-CoA  (cytosol)
   Genes: FZTC01000007_1_83 or FZTC01000019_1_103 or FZTC01000019_1_104 or FZTC01000022_1_258

37. Lauroyl-CoA:(acceptor) 2,3-oxidoreductase, EC 1.3.8.7
   H+ + FAD + Lauroyl-CoA ⇌ FADH2 + (2E)-Dodecenoyl-CoA  (cytosol)
   Genes: FZTC01000015_1_12

38. (S)-Hydroxydecanoyl-CoA hydro-lyase, EC 4.2.1.17
   (S)-Hydroxydecanoyl-CoA ⇌ H2O + (2E)-Decenoyl-CoA  (cytosol)
   Genes: FZTC01000007_1_83 or FZTC01000019_1_103 or FZTC01000019_1_104 or FZTC01000022_1_258

39. Decanoyl-CoA:(acceptor) 2,3-oxidoreductase, EC 1.3.8.7
   H+ + FAD + Decanoyl-CoA ⇌ FADH2 + (2E)-Decenoyl-CoA  (cytosol)
   Genes: FZTC01000015_1_12

40. (S)-Hydroxyoctanoyl-CoA hydro-lyase, EC 4.2.1.17
   (S)-Hydroxyoctanoyl-CoA ⇌ H2O + (2E)-Octenoyl-CoA  (cytosol)
   Genes: FZTC01000007_1_83 or FZTC01000019_1_103 or FZTC01000019_1_104 or FZTC01000022_1_258

41. Octanoyl-CoA:oxygen 2-oxidoreductase, EC 1.3.8.7
   H+ + FAD + Octanoyl-CoA ⇌ FADH2 + (2E)-Octenoyl-CoA  (cytosol)
   Genes: FZTC01000015_1_12

42. (S)-Hydroxyhexanoyl-CoA hydro-lyase, EC 4.2.1.17
   (S)-Hydroxyhexanoyl-CoA ⇌ H2O + (2E)-Hexenoyl-CoA  (cytosol)
   Genes: FZTC01000007_1_83 or FZTC01000019_1_103 or FZTC01000019_1_104 or FZTC01000022_1_258

43. Hexanoyl-CoA:(acceptor) 2,3-oxidoreductase, EC 1.3.8.7
   H+ + FAD + Hexanoyl-CoA ⇌ FADH2 + (2E)-Hexenoyl-CoA  (cytosol)

44. 3alpha,7alpha,24-trihydroxy-5beta-cholestanoyl-CoA:NAD+ oxidoreductase, EC 1.1.1.35
   NAD + 3alpha,7alpha,24-Trihydroxy-5beta-cholestanoyl-CoA ⇌ H+ + NADH + 3alpha,7alpha-Dihydroxy-5beta-24-oxocholestanoyl-CoA  (cytosol)
   Genes: FZTC01000007_1_83 or FZTC01000019_1_105 or FZTC01000022_1_258

45. acetyl-CoA C-acyltransferase, putative / 3-ketoacyl-CoA thiolase, putative, EC 2.3.1.16, 2.3.1.9
   CoA + 3alpha,7alpha-Dihydroxy-5beta-24-oxocholestanoyl-CoA → Propionyl-CoA + Chenodeoxyglycocholoyl-CoA  (cytosol)
   Genes: FZTC01000007_1_82 or FZTC01000019_1_107 or FZTC01000019_1_573 or FZTC01000022_1_259 or FZTC01000023_1_88 or FZTC01000034_1_29

46. Propanoyl-CoA:(acceptor) 2,3-oxidoreductase, EC 1.3.8.7
   2 H+ + FAD + Propionyl-CoA → Acrylyl-CoA + FADH2  (cytosol)

47. Propanoyl-CoA:(acceptor) 2,3-oxidoreductase, EC 1.3.8.7
   2 H+ + Propionyl-CoA + Electron-transferring flavoprotein → Acrylyl-CoA + Reduced electron-transferring flavoprotein  (cytosol)
   Genes: FZTC01000015_1_12

48. 3alpha,7alpha,12alpha,24-tetrahydroxy-5beta-cholestanoyl-CoA:NAD+ oxidoreductase, EC 1.1.1.35
   NAD + 3alpha,7alpha,12alpha,24-Tetrahydroxy-5beta-cholestanoyl-CoA ⇌ H+ + NADH + 3alpha,7alpha,12alpha-Trihydroxy-5beta-24-oxocholestanoyl-CoA  (cytosol)
   Genes: FZTC01000007_1_83 or FZTC01000019_1_105 or FZTC01000022_1_258

49. 3alpha,7alpha,12alpha,24-tetrahydroxy-5beta-cholestanoyl-CoA:NAD+ oxidoreductase, EC 1.1.1.35
   NAD + (24R,25R)-3alpha,7alpha,12alpha,24-Tetrahydroxy-5beta-cholestan-26- oyl-CoA ⇌ H+ + NADH + 3alpha,7alpha,12alpha-Trihydroxy-5beta-24-oxocholestanoyl-CoA  (cytosol)
   Genes: FZTC01000007_1_83 or FZTC01000019_1_105 or FZTC01000022_1_258

50. (3S)-3-Hydroxyacyl-CoA:NAD+ oxidoreductase, EC 1.1.1.35
   NAD + (Hydroxymethylphenyl)succinyl-CoA ⇌ H+ + NADH + Benzoylsuccinyl-CoA  (cytosol)
   Genes: FZTC01000007_1_83 or FZTC01000019_1_105 or FZTC01000022_1_258

51. (S)-3-hydroxyacyl-CoA:NAD+ oxidoreductase, EC 1.1.1.35
   H+ + NADH + 3-Oxoadipyl-CoA → NAD + (3S)-3-Hydroxyadipyl-CoA  (cytosol)
   Genes: FZTC01000007_1_83 or FZTC01000019_1_105 or FZTC01000022_1_258

52. FACOAL140(ISO), EC 6.2.1.2, 6.2.1.3
   ATP + CoA + fa1 → PPi + AMP + fa1coa  (cytosol)
   Genes: FZTC01000020_1_99 or FZTC01000034_1_26

53. FACOAL150(anteiso), EC 6.2.1.2, 6.2.1.3
   ATP + CoA + fa4 → PPi + AMP + fa4coa  (cytosol)
   Genes: FZTC01000020_1_99 or FZTC01000034_1_26

54. FACOAL150(ISO), EC 6.2.1.2, 6.2.1.3
   ATP + CoA + fa3 → PPi + AMP + fa3coa  (cytosol)
   Genes: FZTC01000020_1_99 or FZTC01000034_1_26

55. FACOAL160(ISO), EC 6.2.1.2, 6.2.1.3
   ATP + CoA + fa6 → PPi + AMP + fa6coa  (cytosol)
   Genes: FZTC01000020_1_99 or FZTC01000034_1_26

56. FACOAL170(anteiso), EC 6.2.1.2, 6.2.1.3
   ATP + CoA + fa12 → PPi + AMP + fa12coa  (cytosol)
   Genes: FZTC01000020_1_99 or FZTC01000034_1_26

57. FACOAL170(ISO), EC 6.2.1.2, 6.2.1.3
   ATP + CoA + fa11 → PPi + AMP + fa11coa  (cytosol)
   Genes: FZTC01000020_1_99 or FZTC01000034_1_26

58. acyl-coenzyme A ligase, EC 6.2.1.2, 6.2.1.3
   ATP + CoA + Myristic acid → PPi + H+ + AMP + Myristoyl-CoA  (cytosol)
   Genes: FZTC01000020_1_99 or FZTC01000034_1_26

59. (3S)-3-Hydroxyacyl-CoA hydro-lyase, EC 4.2.1.17
   (S)-3-Hydroxyacyl-CoA ⇌ H2O + trans-2-Enoyl-CoA  (cytosol)
   Genes: FZTC01000007_1_83 or FZTC01000019_1_103 or FZTC01000019_1_104 or FZTC01000022_1_258

60. rxn07679, EC 4.2.1.17
   3-Hydroxy-OPC8-CoA ⇌ H2O + trans-2-Enoyl-OPC8-CoA  (cytosol)
   Genes: FZTC01000007_1_83 or FZTC01000019_1_103 or FZTC01000019_1_104 or FZTC01000022_1_258

61. rxn07683, EC 4.2.1.17
   3-Hydroxy-OPC6-CoA ⇌ H2O + trans-2-Enoyl-OPC6-CoA  (cytosol)
   Genes: FZTC01000007_1_83 or FZTC01000019_1_103 or FZTC01000019_1_104 or FZTC01000022_1_258

62. rxn07687, EC 4.2.1.17
   3-Hydroxy-OPC4-CoA ⇌ H2O + trans-2-Enoyl-OPC4-CoA  (cytosol)
   Genes: FZTC01000007_1_83 or FZTC01000019_1_103 or FZTC01000019_1_104 or FZTC01000022_1_258

63. 3-hydroxy-5-methylhex-4-enoyl-CoA:NAD+ oxidoreductase, EC 1.1.1.35
   NAD + 3-Hydroxy-5-methylhex-4-enoyl-CoA ⇌ H+ + NADH + 5-Methyl-3-oxo-4-hexenoyl-CoA  (cytosol)
   Genes: FZTC01000007_1_83 or FZTC01000019_1_105 or FZTC01000022_1_258

64. fatty-acid-CoA ligase (decanoate transport via vectoral Co-A coupling), EC 6.2.1.2, 6.2.1.3
   ATP [cytosol] + CoA [cytosol] + H+ [extracellular space] + Decanoate [extracellular space] → PPi [cytosol] + 2 H+ [cytosol] + AMP [cytosol] + Decanoyl-CoA [cytosol]
   Genes: FZTC01000020_1_99 or FZTC01000034_1_26

65. fatty-acid-CoA ligase (dodecanoate transport via vectoral Co-A coupling), EC 6.2.1.2, 6.2.1.3
   ATP [cytosol] + CoA [cytosol] + H+ [extracellular space] + ddca [extracellular space] → PPi [cytosol] + 2 H+ [cytosol] + AMP [cytosol] + Lauroyl-CoA [cytosol]
   Genes: FZTC01000020_1_99 or FZTC01000034_1_26

66. fatty-acid-CoA ligase (tetradecanoate transport via vectoral Co-A coupling), EC 6.2.1.2, 6.2.1.3
   ATP [cytosol] + CoA [cytosol] + H+ [extracellular space] + Myristic acid [extracellular space] → PPi [cytosol] + 2 H+ [cytosol] + AMP [cytosol] + Myristoyl-CoA [cytosol]
   Genes: FZTC01000020_1_99 or FZTC01000034_1_26

67. fatty-acid-CoA ligase (tetradecenoate transport via vectoral Co-A coupling), EC 6.2.1.2, 6.2.1.3
   ATP [cytosol] + CoA [cytosol] + H+ [extracellular space] + tetradecenoate [extracellular space] → PPi [cytosol] + H+ [cytosol] + AMP [cytosol] + Tetradecenoyl-CoA [cytosol]
   Genes: FZTC01000020_1_99 or FZTC01000034_1_26

68. fatty-acid-CoA ligase (hexadecanoate transport via vectoral Co-A coupling), EC 6.2.1.2, 6.2.1.3
   ATP [cytosol] + CoA [cytosol] + H+ [extracellular space] + Palmitate [extracellular space] → PPi [cytosol] + 2 H+ [cytosol] + AMP [cytosol] + Palmitoyl-CoA [cytosol]
   Genes: FZTC01000020_1_99 or FZTC01000034_1_26

69. fatty-acid-CoA ligase (hexadecenoate transport via vectoral Co-A coupling), EC 6.2.1.2, 6.2.1.3
   ATP [cytosol] + CoA [cytosol] + H+ [extracellular space] + hexadecenoate [extracellular space] → PPi [cytosol] + H+ [cytosol] + AMP [cytosol] + Hexadecenoyl-CoA [cytosol]
   Genes: FZTC01000020_1_99 or FZTC01000034_1_26

70. fatty-acid-CoA ligase (octadecanoate transport via vectoral Co-A coupling), EC 6.2.1.2, 6.2.1.3
   ATP [cytosol] + CoA [cytosol] + H+ [extracellular space] + ocdca [extracellular space] → PPi [cytosol] + 2 H+ [cytosol] + AMP [cytosol] + strcoa [cytosol]
   Genes: FZTC01000020_1_99 or FZTC01000034_1_26

71. acyl-CoA dehydrogenase (octadecanoyl-CoA), EC 1.3.8.7
   2 H+ + FAD + strcoa → FADH2 + (2E)-Octadecenoyl-CoA  (cytosol)
   Genes: FZTC01000015_1_12

72. fatty-acid-CoA ligase (octadecenoate transport via vectoral Co-A coupling), EC 6.2.1.2, 6.2.1.3
   ATP [cytosol] + CoA [cytosol] + H+ [extracellular space] + octadecenoate [extracellular space] → PPi [cytosol] + H+ [cytosol] + AMP [cytosol] + Octadecenoyl-CoA [cytosol]
   Genes: FZTC01000020_1_99 or FZTC01000034_1_26

73. fatty-acid-CoA ligase (hexanoate transport via vectoral Co-A coupling), EC 6.2.1.2, 6.2.1.3
   ATP [cytosol] + CoA [cytosol] + H+ [extracellular space] + Hexanoate [extracellular space] → PPi [cytosol] + 2 H+ [cytosol] + AMP [cytosol] + Hexanoyl-CoA [cytosol]
   Genes: FZTC01000020_1_99 or FZTC01000034_1_26

74. fatty-acid-CoA ligase (octanoate transport via vectoral Co-A coupling), EC 6.2.1.2, 6.2.1.3
   ATP [cytosol] + CoA [cytosol] + H+ [extracellular space] + octanoate [extracellular space] → PPi [cytosol] + 2 H+ [cytosol] + AMP [cytosol] + Octanoyl-CoA [cytosol]
   Genes: FZTC01000020_1_99 or FZTC01000034_1_26

75. 3-hydroxyacyl-CoA dehydrogenase (3-oxooctadecanoyl-CoA), EC 1.1.1.35
   NAD + (S)-3-Hydroxyoctadecanoyl-CoA → H+ + NADH + 3-Oxostearoyl-CoA  (cytosol)
   Genes: FZTC01000007_1_83 or FZTC01000019_1_105 or FZTC01000022_1_258

76. 3-ketoacyl-CoA thiolase, EC 2.3.1.16, 2.3.1.9
   CoA + 3-Oxostearoyl-CoA → H+ + Acetyl-CoA + Palmitoyl-CoA  (cytosol)
   Genes: FZTC01000007_1_82 or FZTC01000019_1_107 or FZTC01000019_1_573 or FZTC01000022_1_259 or FZTC01000023_1_88 or FZTC01000034_1_29

77. octanoyl-CoA ligase, EC 6.2.1.2, 6.2.1.3
   ATP + CoA + octanoate → PPi + H+ + AMP + Octanoyl-CoA  (cytosol)
   Genes: FZTC01000020_1_99 or FZTC01000034_1_26

78. fatty-acid--CoA ligase (octadecynoate), EC 6.2.1.2, 6.2.1.3
   ATP + CoA + octadecynoate → PPi + AMP + Octadecynoyl-CoA  (cytosol)
   Genes: FZTC01000020_1_99 or FZTC01000034_1_26

79. acyl-coenzyme A ligase, EC 6.2.1.2, 6.2.1.3
   ATP + CoA + ocdca → PPi + H+ + AMP + strcoa  (cytosol)
   Genes: FZTC01000020_1_99 or FZTC01000034_1_26

80. acyl-coenzyme A ligase, EC 6.2.1.2, 6.2.1.3
   ATP + CoA + ddca → PPi + H+ + AMP + Lauroyl-CoA  (cytosol)
   Genes: FZTC01000020_1_99 or FZTC01000034_1_26

81. fatty-acid--CoA ligase (decanoate), peroxisomal, EC 6.2.1.2, 6.2.1.3
   ATP + CoA + Decanoate → PPi + H+ + AMP + Decanoyl-CoA  (cytosol)
   Genes: FZTC01000020_1_99 or FZTC01000034_1_26

82. fatty-acid--CoA ligase (Iso-C16:1), EC 6.2.1.2, 6.2.1.3
   ATP + CoA + Fatty acid (Iso-C16:1) ⇌ PPi + H+ + AMP + Iso-C16:1 CoA  (cytosol)
   Genes: FZTC01000020_1_99 or FZTC01000034_1_26

83. fatty-acid--CoA ligase (anteiso-C17:1), EC 6.2.1.2, 6.2.1.3
   ATP + CoA + Fatty acid (Anteiso-C17:1) ⇌ PPi + H+ + AMP + Anteiso-C17:1 CoA  (cytosol)
   Genes: FZTC01000020_1_99 or FZTC01000034_1_26

84. fatty-acid--CoA ligase (Iso-C17:1), EC 6.2.1.2, 6.2.1.3
   ATP + CoA + Fatty acid (Iso-C17:1) ⇌ PPi + H+ + AMP + Iso-C17:1 CoA  (cytosol)
   Genes: FZTC01000020_1_99 or FZTC01000034_1_26

85. fatty-acid--CoA ligase (Iso-C14:0), EC 6.2.1.2, 6.2.1.3
   ATP + CoA + fa1 → PPi + AMP + Iso-C14:0 CoA  (cytosol)
   Genes: FZTC01000020_1_99 or FZTC01000034_1_26

86. fatty-acid--CoA ligase (anteiso-C15:0), EC 6.2.1.2, 6.2.1.3
   ATP + CoA + fa4 → PPi + AMP + Anteiso-C15:0 CoA  (cytosol)
   Genes: FZTC01000020_1_99 or FZTC01000034_1_26

87. fatty-acid--CoA ligase (Iso-C15:0), EC 6.2.1.2, 6.2.1.3
   ATP + CoA + fa3 → PPi + AMP + Iso-C15:0 CoA  (cytosol)
   Genes: FZTC01000020_1_99 or FZTC01000034_1_26

88. fatty-acid--CoA ligase (Iso-C16:0), EC 6.2.1.2, 6.2.1.3
   ATP + CoA + fa6 → PPi + AMP + Iso-C16:0 CoA  (cytosol)
   Genes: FZTC01000020_1_99 or FZTC01000034_1_26

89. fatty-acid--CoA ligase (Iso-C17:0), EC 6.2.1.2, 6.2.1.3
   ATP + CoA + fa11 → PPi + AMP + Iso-C17:0 CoA  (cytosol)
   Genes: FZTC01000020_1_99 or FZTC01000034_1_26

90. acyl coa transferase (c18:1(c9)), EC 6.2.1.2, 6.2.1.3
   ATP + CoA + Oleate → PPi + H+ + AMP + cis-octadec-9-enoyl-coa  (cytosol)
   Genes: FZTC01000020_1_99 or FZTC01000034_1_26

91. 3-Hydroxy-2-methylpropanoate:NAD+ oxidoreductase, EC 1.1.1.35
   NAD + (2R)-3-hydroxy-2-methylpropanoate ⇌ H+ + NADH + (2S)-2-methyl-3-oxopropanoate  (cytosol)
   Genes: FZTC01000007_1_83 or FZTC01000019_1_105 or FZTC01000022_1_258

Genes: FZTC01000007_1_82, FZTC01000019_1_107, FZTC01000019_1_573, FZTC01000022_1_259, FZTC01000023_1_88, FZTC01000034_1_29, FZTC01000020_1_99, FZTC01000034_1_26, FZTC01000015_1_12, FZTC01000007_1_83, FZTC01000019_1_105, FZTC01000022_1_258, FZTC01000010_1_39, FZTC01000019_1_675, FZTC01000019_1_103, FZTC01000019_1_104

Subsystem: fatty acid salvage